One subsystem of filtered-Reactions.tbl (DriesClose/Validation-PaRMMoSaHN), a genome-scale metabolic model of an organism or community that the file does not name: 4 reactions and 5 genes.

- H2O + N-Acetyl-D-glucosamine 6-phosphate => Acetate + D-Glucosamine phosphate in the cytosol. N-Acetyl-D-glucosamine-6-phosphate amidohydrolase (EC 3.5.1.25, 3.5.1.80), encoded by EABAIN_07180.
- H2O + N-Acetyl-D-galactosamine 6-phosphate <=> Acetate + D-Galactosamine 6-phosphate in the cytosol. N-Acetyl-D-galactosamine 6-phosphate amidohydrolase (EC 3.5.1.25, 3.5.1.80), encoded by EABAIN_07180.
- ATP + D-Tagatose 6-phosphate => H+ + ADP + D-Tagatose 1,6-biphosphate in the cytosol. ATP:D-tagatose-6-phosphate 1-phosphotransferase (EC 2.7.1.11), encoded by EABAIN_05465 or EABAIN_07175 or EABAIN_12520.
- D-Tagatose 1,6-biphosphate <=> Glycerone-phosphate + Glyceraldehyde3-phosphate in the cytosol. D-tagatose 1,6-bisphosphate D-glyceraldehyde-3-phosphate-lyase (glycerone-phosphate-forming) (EC 4.1.2.40), encoded by EABAIN_10665.

Subsystem: D-galactosamine and N-acetyl-D-galactosamine degradation